Reactions with no subsystem in Lachnoclostridium nov ERR1022388
Subsystem of AGORA2 Lachnoclostridium nov ERR1022388, a genome-scale metabolic model of Lachnoclostridium nov ERR1022388, version 2.01. It holds 1 reaction.

1. bio1
   0.0030965 10-Formyltetrahydrofolate + 0.0030965 2-Demethylmenaquinone 8 + 0.0030965 5-Methyltetrahydrofolate + 0.0030965 acyl carrier protein + 0.025011 Peptidoglycan polymer (n subunits) + 0.0030965 Adenosylcobalamin + 0.42793 L-alanine + 0.0030965 S-Adenosyl-L-methionine + 0.2467 L-arginine + 0.20083 L-asparagine + 0.20083 L-aspartate + 40.1102 ATP + 0.0030965 calcium(2+) + 0.0030965 Chloride + 0.010648 cardiolipin (tetraoctadecanoyl, n-C18:0) + 0.010648 cardiolipin (14-methyl-hexadecanoyl, anteiso-C17) + 0.010648 cardiolipin (15-methyl-hexadecanoyl, iso-C17) + 0.0030965 Coenzyme A + 0.0030965 Co2+ + 0.084104 CTP + 0.0030965 Cu2+ + 0.076147 L-cysteine + 0.018162 dATP + 0.013882 dCTP + 0.013882 dGTP + DNA replication + 0.018162 dTTP + 0.0030965 Flavin adenine dinucleotide oxidized + 0.0030965 Fe2+ + 0.0030965 Fe3+ + 0.21909 L-glutamine + 0.21909 L-glutamate + 0.50987 Glycine + 0.001806 glycerol teichoic acid (n=45), linked, unsubstituted + 0.001806 glycerol teichoic acid (n=45), linked, D-ala substituted + 0.001806 glycerol teichoic acid (n=45), linked, glucose substituted + 0.0030965 Reduced glutathione + 0.13541 GTP + 35.5403 Water + 0.079264 L-histidine + 0.2418 L-isoleucine + 0.0030965 potassium + 0.37539 L-leucine + 0.28544 L-lysine + 0.1278 L-methionine + 0.0030965 magnesium + 0.0030965 Mn2+ + 0.0030965 Menaquinone 8 + 0.0030965 Nicotinamide adenine dinucleotide + 0.0030965 Nicotinamide adenine dinucleotide phosphate + 0.010648 phosphatidylethanolamine (dioctadecanoyl, n-C18:0) + 0.010648 Phosphatidylethanolamine (14-methyl-hexadecanoyl, anteiso-C17) + 0.010648 Phosphatidylethanolamine (15-methyl-hexadecanoyl, iso-C17) + 0.010648 Phosphatidylglycerol (dioctadecanoyl, n-C18:0) + 0.010648 Phosphatidylglycerol (14-methyl-hexadecanoyl, anteiso-C17) + 0.010648 Phosphatidylglycerol (15-methyl-hexadecanoyl, iso-C17) + 0.15452 L-phenylalanine + 0.0030965 Protoheme + 0.18435 L-proline + Protein biosynthesis + 0.0030965 Putrescine + 0.0030965 Pyridoxal 5-phosphate + 0.0030965 Ubiquinone-8 + 0.0030965 Riboflavin + RNA transcription + 0.17946 L-serine + 0.0030965 Siroheme + 0.0030965 sulfate + 0.0030965 Spermidine + 0.001885 minor teichoic acid (acetylgalactosamine glucose phosphate, n=30) + 0.0030965 5,6,7,8-Tetrahydrofolate + 0.0030965 Thiamine diphosphate + 0.21107 L-threonine + 0.047202 L-tryptophan + 0.12068 L-tyrosine + 0.025011 Undecaprenyl diphosphate + 0.090832 UTP + 0.35223 L-valine + 0.0030965 Zinc → 0.025011 Peptidoglycan polymer (n-1 subunits) + 40 ADP + 0.0030965 apoprotein + Produced biomass + 0.0030965 Cobinamide + 0.0030965 5,6-Dimethylbenzimidazole + 40 proton + 39.9969 hydrogenphosphate + 0.48461 Diphosphate  (cytoplasm)